39491.0 (lanl/friendlyNets): Reactions with no subsystem (part 2 of 2)
Organism: Agathobacter rectalis
270 reactions and 187 genes.

129. Lysophospholipase L2 (2-acylglycerophosphoethanolamine, n-C16:1) (rxn08842_c0), EC 3.1.1.5
   2-Acyl-sn-glycero-3-phosphoethanolamine hexadec-9-enoyl + H2O <-> H+ + Glycerophosphoethanolamine + hexadecenoate  (cytosol)
   Genes: UTB43303.1

130. Lysophospholipase L1 (2-acylglycerophosphoethanolamine, n-C14:1) (periplasm) (rxn08805_c0), EC 3.1.1.5
   1-Acyl-sn-glycero-3-phosphoethanolamine tetradec-7-enoyl + H2O <-> H+ + Glycerophosphoethanolamine + tetradecenoate  (cytosol)
   Genes: UTB43303.1

131. fatty-acid--CoA ligase (octadecenoate) (rxn09448_c0)
   ATP + CoA + octadecenoate -> Octadecenoyl-CoA + PPi + AMP  (cytosol)
   Genes: UTB42032.1

132. anteisopentadecanoyl-UDP-glucosyltransferase (monoglucosyl) (rxn10287_c0)
   1,2-Dianteisopentadecanoyl-sn-glycerol + UDP-glucose <-> UDP + Monoglucosyl-1,2 dianteisopentadecanoylglycerol  (cytosol)
   Genes: UTB43852.1

133. anteisopentadecanoyl-UDP-glucosyltransferase (diglucosyl) (rxn10278_c0)
   UDP-glucose + Monoglucosyl-1,2 dianteisopentadecanoylglycerol <-> Diglucosyl-1,2 dianteisopentadecanoylglycerol + UDP  (cytosol)
   Genes: UTB43852.1

134. 12-methyl-3-hydroxy-tetra-decanoyl-ACP hydro-lyase (rxn05377_c0), EC 4.2.1.0
   12-methyl-3-hydroxy-tetra-decanoyl-ACP <-> 12-methyl-trans-tetra-dec-2-enoyl-ACP + H2O  (cytosol)
   Genes: UTB42919.1

135. Lactose galactohydrolase (rxn00816_c0), EC 3.2.1.108, 3.2.1.23
   LACT + H2O <-> D-Glucose + Galactose  (cytosol)
   Genes: UTB43836.1 or UTB43835.1 or UTB43213.1 or UTB41863.1 or UTB43474.1 or UTB41899.1 or UTB43260.1

136. Maltodextrin glucosidase (maltopentaose) (rxn08934_c0)
   Maltopentaose + H2O <-> Maltotetraose + D-Glucose  (cytosol)
   Genes: UTB42336.1

137. Maltodextrin glucosidase (maltohexaose) (rxn08935_c0)
   H2O + Maltohexaose <-> D-Glucose + Maltopentaose  (cytosol)
   Genes: UTB42336.1

138. Amylomaltase (maltohexaose) (rxn08129_c0), EC 2.4.1.25
   Maltose + Maltohexaose <-> D-Glucose + Maltoheptaose  (cytosol)
   Genes: UTB41518.1 or UTB42316.1

139. Maltodextrin phosphorylase (maltoheptaose) (rxn08943_c0)
   Maltoheptaose + Phosphate <-> Glucose-1-phosphate + Maltohexaose  (cytosol)
   Genes: UTB43499.1

140. Maltodextrin phosphorylase (maltopentaose) (rxn08941_c0)
   Phosphate + Maltopentaose <-> Glucose-1-phosphate + Maltotetraose  (cytosol)
   Genes: UTB43499.1 or UTB44021.1

141. 1,4-alpha-glucan-branching enzyme (rxn05740_c0)
   Phosphate + Glycogen <-> Glucose-1-phosphate + glycogen(n-1)  (cytosol)
   Genes: UTB43499.1 or UTB44021.1

142. Maltodextrin phosphorylase (maltohexaose) (rxn08942_c0)
   Phosphate + Maltohexaose <-> Glucose-1-phosphate + Maltopentaose  (cytosol)
   Genes: UTB43499.1 or UTB44021.1

143. glycogen synthase (ADPGlc) (rxn08615_c0), EC 2.4.1.21
   glycogen(n-1) + ADPglucose <-> Glycogen + ADP  (cytosol)
   Genes: UTB43888.1 or UTB43767.1

144. 2-Methyl-3-oxopropanoate:NAD+ oxidoreductase (CoA-propanoylating) (rxn00671_c0), EC 1.2.1.27
   3-Oxo-2-methylpropanoate + NAD + CoA <-> Propionyl-CoA + NADH + CO2  (cytosol)
   Genes: UTB42585.1

145. diacylglycerol kinase (n-C14:1) (rxn08296_c0), EC 2.7.1.107
   1,2-Diacyl-sn-glycerol ditetradec-7-enoyl + ATP -> 1,2-ditetradec-7-enoyl-sn-glycerol 3-phosphate + ADP  (cytosol)
   Genes: UTB42220.1

146. CDP-diacylglycerol synthetase (n-C14:1) (rxn08308_c0), EC 2.7.7.41
   CTP + 1,2-ditetradec-7-enoyl-sn-glycerol 3-phosphate -> CDP-1,2-ditetradec-7-enoylglycerol + PPi + H+  (cytosol)
   Genes: UTB41547.1

147. anteisoheptadecanoyl-Diacylglycerol kinase (rxn10254_c0), EC 2.7.1.107
   1,2-Dianteisoheptadecanoyl-sn-glycerol + ATP <-> 1,2-dianteisoheptadecanoyl-sn-glycerol 3-phosphate + ADP  (cytosol)
   Genes: UTB42220.1

148. anteisoheptadecanoyl-phosphatidate cytidylyltransferase (rxn10221_c0), EC 2.7.7.41
   CTP + 1,2-dianteisoheptadecanoyl-sn-glycerol 3-phosphate -> PPi + H+ + CDP-1,2-dianteisoheptadecanoylglycerol  (cytosol)
   Genes: UTB41547.1

149. O3-acetyl-L-serine:thiosulfate 2-amino-2-carboxyethyltransferase (reducing, L-cysteine-forming) (rxn05733_c0), EC 2.5.1.47, 2.5.1.49
   H2S2O3 + O-Acetyl-L-serine + trdrd -> Acetate + Sulfite + H+ + L-Cysteine + trdox  (cytosol)
   Genes: UTB42485.1 or UTB43439.1

150. 7-methyl-3-hydroxy-octanoyl-ACP hydro-lyase (rxn05390_c0), EC 4.2.1.0
   7-methyl-3-hydroxy-octanoyl-ACP <-> 7-methyl-trans-oct-2-enoyl-ACP + H2O  (cytosol)
   Genes: UTB42919.1

151. anteisoheptadecanoyl-UDP-glucosyltransferase (monoglucosyl) (rxn10284_c0)
   UDP-glucose + 1,2-Dianteisoheptadecanoyl-sn-glycerol <-> Monoglucosyl-1,2 dianteisoheptadecanoylglycerol + UDP  (cytosol)
   Genes: UTB43852.1

152. anteisoheptadecanoyl-UDP-glucosyltransferase (diglucosyl) (rxn10275_c0)
   UDP-glucose + Monoglucosyl-1,2 dianteisoheptadecanoylglycerol <-> Diglucosyl-1,2 dianteisoheptadecanoylglycerol + UDP  (cytosol)
   Genes: UTB43852.1

153. NAD kinase (dTTP) (rxn10060_c0), EC 2.7.1.23
   TTP + NAD -> dTDP + NADP + H+  (cytosol)
   Genes: UTB43713.1

154. methionyl aminopeptidase (rxn12638_c0)
   gly-pro-L + H2O -> Glycine + L-Proline  (cytosol)
   Genes: UTB42304.1 or UTB42391.1

155. FACOAL150(anteiso) (rxn05248_c0), EC 6.2.1.3
   fa4 + ATP + CoA -> PPi + AMP + fa4coa  (cytosol)
   Genes: UTB42032.1

156. lactate oxidation (rxn08792_c0), EC 1.1.2.3
   L-Lactate + Ubiquinone-8 -> Ubiquinol-8 + Pyruvate  (cytosol)
   Genes: UTB43566.1 or UTB41585.1

157. UTP:pyruvate 2-O-phosphotransferase (rxn00460_c0), EC 2.7.1.40
   UTP + Pyruvate -> UDP + Phosphoenolpyruvate + H+  (cytosol)
   Genes: UTB42891.1

158. pyruvate ferredoxin oxidoreductase (rxn05938_c0), EC 1.2.7.1
   Reducedferredoxin + CO2 + Acetyl-CoA + H+ <-> Oxidizedferredoxin + CoA + Pyruvate  (cytosol)
   Genes: UTB41785.1

159. CTP:pyruvate 2-O-phosphotransferase (rxn00411_c0), EC 2.7.1.40
   Pyruvate + CTP -> Phosphoenolpyruvate + H+ + CDP  (cytosol)
   Genes: UTB42891.1

160. 2-Acetolactate pyruvate-lyase (carboxylating) (rxn02185_c0), EC 2.2.1.6
   Pyruvate + 2-Hydroxyethyl-ThPP -> TPP + ALCTT  (cytosol)

161. (S)-2-Aceto-2-hydroxybutanoate pyruvate-lyase (carboxylating) (rxn03194_c0), EC 2.2.1.6
   2-Oxobutyrate + 2-Hydroxyethyl-ThPP <-> TPP + 2-Aceto-2-hydroxybutanoate  (cytosol)
   Genes: (UTB41906.1 or UTB43857.1) and (UTB43961.1 or UTB41907.1)

162. pyruvate carboxylase (rxn11274_c0)
   H2O + ATP + CO2 + Pyruvate -> ADP + Phosphate + Oxaloacetate + 2 H+  (cytosol)

163. isopentadecanoyl-Diacylglycerol kinase (rxn10256_c0), EC 2.7.1.107
   1,2-Diisopentadecanoyl-sn-glycerol + ATP <-> 1,2-diisopentadecanoyl-sn-glycerol 3-phosphate + ADP  (cytosol)
   Genes: UTB42220.1

164. isopentadecanoyl-phosphatidate cytidylyltransferase (rxn10223_c0), EC 2.7.7.41
   CTP + 1,2-diisopentadecanoyl-sn-glycerol 3-phosphate -> PPi + H+ + CDP-1,2-diisopentadecanoylglycerol  (cytosol)
   Genes: UTB41547.1

165. diacylglycerol kinase (n-C16:0) (rxn08297_c0), EC 2.7.1.107
   1,2-Diacyl-sn-glycerol dihexadecanoyl + ATP -> 1,2-dihexadecanoyl-sn-glycerol 3-phosphate + ADP  (cytosol)
   Genes: UTB42220.1

166. CDP-diacylglycerol synthetase (n-C16:0) (rxn08309_c0), EC 2.7.7.41
   CTP + 1,2-dihexadecanoyl-sn-glycerol 3-phosphate -> PPi + H+ + CDP-1,2-dihexadecanoylglycerol  (cytosol)
   Genes: UTB41547.1

167. Undecaprenyl-diphospho-N-acetylmuramoyl-(N-acetylglucosamine)- (rxn03406_c0), EC 6.3.1.2
   Undecaprenyl-diphospho-N-acetylmuramoyl-(N-acetylglucosamine)-L-alanyl-D-glutamyl-L-lysyl-D-alanyl-D-alanine + ATP + NH3 -> Undecaprenyl-diphospho-N-acetylmuramoyl-(N-acetylglucosamine)-L-alanyl-D-glutaminyl-L-lysyl-D-alanyl-D-alanine + ADP + Phosphate + H+  (cytosol)
   Genes: UTB43416.1

168. guanylate kinase (GMP:dATP) (rxn09562_c0)
   H+ + dATP + GMP <-> GDP + dADP  (cytosol)
   Genes: UTB41805.1 or UTB41636.1

169. 6-methyl-3-hydroxy-octanoyl-ACP hydro-lyase (rxn05365_c0), EC 4.2.1.0
   6-methyl-3-hydroxy-octanoyl-ACP <-> 6-methyl-trans-oct-2-enoyl-ACP + H2O  (cytosol)
   Genes: UTB42919.1

170. RNA transcription (rxn13784_c0)
   -> RNA transcription  (cytosol)
   Genes: (UTB42443.1 or UTB42442.1) and UTB42710.1 and UTB41760.1 and UTB43544.1 and UTB42385.1 and (UTB42443.1 or UTB42442.1) and UTB43900.1

171. isotetradecanoyl-UDP-glucosyltransferase (monoglucosyl) (rxn10285_c0)
   1,2-Diisotetradecanoyl-sn-glycerol + UDP-glucose <-> Monoglucosyl-1,2 diisotetradecanoylglycerol + UDP  (cytosol)
   Genes: UTB43852.1

172. isotetradecanoyl-UDP-glucosyltransferase (diglucosyl) (rxn10276_c0)
   UDP-glucose + Monoglucosyl-1,2 diisotetradecanoylglycerol <-> Diglucosyl-1,2 diisotetradecanoylglycerol + UDP  (cytosol)
   Genes: UTB43852.1

173. murein D,D-carboxypeptidase (murein5p4p) (periplasm) (rxn08893_c0), EC 3.4.16.4
   two linked disacharide pentapeptide and tetrapeptide murein units (uncrosslinked, middle of chain) + H2O <-> D-Alanine + two linked disacharide tetrapeptide murein units (uncrosslinked, middle of chain)  (cytosol)
   Genes: UTB42991.1 or UTB41838.1 or UTB41574.1 or UTB41839.1 or UTB44006.1 or UTB42853.1

174. murein D,D-carboxypeptidase (murein5px4p) (periplasm) (rxn08890_c0), EC 3.4.16.4
   two disacharide linked murein units, pentapeptide crosslinked tetrapeptide (A2pm->D-ala) (middle of chain) + H2O <-> D-Alanine + two disacharide linked murein units, tetrapeptide corsslinked tetrapeptide (A2pm->D-ala) (middle of chain)  (cytosol)
   Genes: UTB42991.1 or UTB41838.1 or UTB41574.1 or UTB41839.1 or UTB44006.1 or UTB42853.1

175. D-alanine-poly(phosphoribitol) ligase (rxn10191_c0), EC 6.1.1.13
   45 ATP + 45 D-Alanine + Prenol-45n teichoic acid -> 45 PPi + 45 AMP + 90 H+ + Prenol-45n teichoic acid-alanine substituted  (cytosol)

176. stearoyl-lipoteichoic acid synthesis (n=24), unlinked, D-alanine substituted (rxn10318_c0)
   24 ATP + 24 D-Alanine + Stearoyllipoteichoic acid (n=24), linked, unsubstituted -> 24 PPi + 24 AMP + 48 H+ + Stearoyllipoteichoic acid (n=24), linked, D-alanine substituted  (cytosol)

177. murein D,D-endopeptidase (murein4px4p) (periplasm) (rxn08895_c0)
   two disacharide linked murein units, tetrapeptide corsslinked tetrapeptide (A2pm->D-ala) (middle of chain) + H2O <-> two linked disacharide tetrapeptide murein units (uncrosslinked, middle of chain)  (cytosol)
   Genes: UTB42991.1 or UTB41838.1 or UTB41574.1 or UTB41839.1 or UTB44006.1 or UTB42853.1

178. 3-hydroxyacyl-[acyl-carrier-protein] dehydratase (n-C18:1) (rxn07980_c0), EC 4.2.1.61
   (R)-3-hydroxy-cis-vacc-11-enoyl-[acyl-carrier protein] <-> trans-3-cis-11-vacceoyl-[acyl-carrier protein] + H2O  (cytosol)
   Genes: UTB42919.1

179. aminopeptidase (rxn12643_c0), EC 3.4.13.18
   Ala-Leu + H2O -> L-Leucine + L-Alanine  (cytosol)
   Genes: UTB42304.1 or UTB42391.1

180. FACOAL170(anteiso) (rxn05251_c0), EC 6.2.1.3
   fa12 + ATP + CoA -> fa12coa + PPi + AMP  (cytosol)
   Genes: UTB42032.1

181. Protein biosynthesis (rxn13782_c0)
   -> Protein biosynthesis  (cytosol)
   Genes: UTB42444.1 or UTB42320.1 or UTB42447.1 or (UTB43221.1 and (UTB43966.1 or UTB42765.1) and UTB43970.1 and UTB42866.1 and UTB41801.1 and UTB42445.1 and UTB42409.1 and UTB41614.1 and UTB42395.1 and UTB42397.1 and UTB41542.1 and UTB41522.1 and UTB42399.1 and UTB43896.1 and UTB43666.1 and UTB42388.1 and UTB43018.1 and (UTB41944.1 or UTB43222.1) and UTB42405.1 and UTB41764.1 and UTB43895.1 and UTB42408.1 and UTB42413.1 and UTB41943.1 and UTB43017.1 and UTB42412.1 and UTB43383.1 and UTB42586.1 and UTB43686.1 and UTB42402.1 and UTB41942.1 and UTB42711.1 and UTB42870.1 and UTB42416.1 and UTB42410.1 and UTB44018.1 and UTB42400.1 and UTB42012.1 and UTB42394.1 and UTB41750.1 and UTB42411.1 and UTB43859.1 and UTB42450.1 and UTB41521.1 and UTB42406.1 and UTB43555.1 and UTB41682.1 and UTB42403.1 and UTB41754.1 and UTB42446.1 and UTB42398.1 and UTB42048.1 and UTB44032.1 and UTB42864.1 and UTB42389.1 and UTB42440.1 and UTB43868.1 and UTB43908.1 and UTB42396.1 and UTB42384.1 and UTB42386.1 and UTB41531.1 and UTB41774.1 and UTB41642.1 and UTB42441.1 and UTB43867.1 and UTB42387.1 and UTB42407.1 and UTB41975.1 and UTB42404.1 and UTB41616.1 and UTB42401.1)

182. stearoyl-UDP-glucosyltransferase (monoglucosyl) (rxn10282_c0)
   1,2-Diacyl-sn-glycerol dioctadecanoyl + UDP-glucose <-> Monoglucosyl-1,2 distearoylglycerol + UDP  (cytosol)
   Genes: UTB43852.1

183. stearoyl-UDP-glucosyltransferase (diglucosyl) (rxn10273_c0)
   UDP-glucose + Monoglucosyl-1,2 distearoylglycerol <-> Diglucosyl-1,2 distearoylglycerol + UDP  (cytosol)
   Genes: UTB43852.1

184. stearoyl-lipoteichoic acid synthesis (n=24), linked, unsubstituted (rxn10291_c0), EC 2.7.8.12
   24 CDPglycerol + Diglucosyl-1,2 distearoylglycerol -> 24 CMP + 24 H+ + Stearoyllipoteichoic acid (n=24), linked, unsubstituted  (cytosol)

185. stearoyl-lipoteichoic acid synthesis (n=24), linked, N-acetylglucosamine substituted (rxn10309_c0), EC 2.7.8.-
   24 UDP-N-acetylglucosamine + Stearoyllipoteichoic acid (n=24), linked, unsubstituted -> 24 UDP + Stearoyllipoteichoic acid (n=24), linked, N-acetyl-D-glucosamine  (cytosol)

186. stearoyl-lipoteichoic acid synthesis (n=24), linked, glucose substituted (rxn10300_c0), EC 2.4.1.52
   24 UDP-glucose + Stearoyllipoteichoic acid (n=24), linked, unsubstituted -> 24 UDP + Stearoyllipoteichoic acid (n=24), linked, glucose substituted  (cytosol)

187. polyphosphate kinase (rxn09176_c0), EC 2.7.4.1
   ATP + Phosphate <-> ADP + PPi  (cytosol)
   Genes: UTB44033.1

188. dTDP-6-deoxy-L-mannose:NADP+ 4-oxidoreductase (rxn03269_c0), EC 1.1.1.133
   GDP-L-rhamnose + NADP <-> GDP-4-oxo-L-rhamnose + NADPH + H+  (cytosol)
   Genes: UTB43339.1

189. N-Acetyl-D-glucosamine(anhydrous)N-Acetylmuramyl-tripeptide amidase (rxn08073_c0)
   N-Acetyl-D-glucosamine(anhydrous)N-Acetylmuramyl-tripeptide + H2O <-> L-alanine-D-glutamate-meso-2,6-diaminoheptanedioate + N-Acetyl-D-glucosamine(anhydrous)N-Acetylmuramic acid  (cytosol)
   Genes: UTB43354.1 or UTB43661.1

190. anhydrous-N-Acetylmuramyl-tripeptide amidase (rxn08123_c0)
   1,6-anhydrous-N-Acetylmuramyl-tripeptide + H2O <-> 1,6-anhydrous-N-Acetylmuramate + L-alanine-D-glutamate-meso-2,6-diaminoheptanedioate  (cytosol)
   Genes: UTB43354.1 or UTB43661.1

191. anhydrous-N-Acetylmuramyl-tetrapeptide amidase (rxn08124_c0)
   1,6-anhydrous-N-Acetylmuramyl-tetrapeptide + H2O <-> L-alanine-D-glutamate-meso-2,6-diaminoheptanedioate-D-alanine + 1,6-anhydrous-N-Acetylmuramate  (cytosol)
   Genes: UTB43354.1 or UTB43661.1

192. N-Acetyl-D-glucosamine(anhydrous)N-Acetylmuramyl-tetrapeptide amidase (rxn08076_c0)
   N-Acetyl-D-glucosamine(anhydrous)N-Acetylmuramyl-tetrapeptide + H2O <-> L-alanine-D-glutamate-meso-2,6-diaminoheptanedioate-D-alanine + N-Acetyl-D-glucosamine(anhydrous)N-Acetylmuramic acid  (cytosol)
   Genes: UTB43354.1 or UTB43661.1

193. isohexadecanoyl-Diacylglycerol kinase (rxn10258_c0), EC 2.7.1.107
   1,2-Diisohexadecanoyl-sn-glycerol + ATP -> ADP + 1,2-diisohexadecanoyl-sn-glycerol 3-phosphate  (cytosol)
   Genes: UTB42220.1

194. isohexadecanoyl-phosphatidate cytidylyltransferase (rxn10225_c0), EC 2.7.7.41
   1,2-diisohexadecanoyl-sn-glycerol 3-phosphate + CTP -> PPi + H+ + CDP-1,2-diisohexadecanoylglycerol  (cytosol)
   Genes: UTB41547.1

195. Lysophospholipase L2 (2-acylglycerophosphoglycerol, n-C14:1) (rxn08847_c0), EC 3.1.1.5
   2-Acyl-sn-glycero-3-phosphoglycerol tetradec-7-enoyl + H2O -> H+ + Glycerophosphoglycerol + tetradecenoate  (cytosol)
   Genes: UTB43303.1

196. diacylglycerol kinase (n-C18:0) (rxn08299_c0), EC 2.7.1.107
   ATP + 1,2-Diacyl-sn-glycerol dioctadecanoyl -> ADP + 1,2-dioctadecanoyl-sn-glycerol 3-phosphate  (cytosol)
   Genes: UTB42220.1

197. CDP-diacylglycerol synthetase (n-C18:0) (rxn08311_c0), EC 2.7.7.41
   1,2-dioctadecanoyl-sn-glycerol 3-phosphate + CTP -> CDP-1,2-dioctadecanoylglycerol + PPi + H+  (cytosol)
   Genes: UTB41547.1

198. 1-Deoxy-D-xylulose kinase (rxn08380_c0), EC 2.7.1.-
   1-Deoxy-D-xylulose + ATP -> ADP + H+ + 1-deoxy-D-xylulose5-phosphate  (cytosol)
   Genes: UTB43401.1

199. 3-Phospho-D-glyceroyl phosphate phosphohydrolase (rxn01103_c0), EC 3.6.1.7
   H2O + 1,3-Bisphospho-D-glycerate -> Phosphate + H+ + 3-Phosphoglycerate  (cytosol)
   Genes: UTB42579.1

200. ATP:D-fructose 6-phosphotransferase (rxn00547_c0), EC 2.7.1.1, 2.7.1.4
   D-Fructose + ATP -> ADP + H+ + D-fructose-6-phosphate  (cytosol)
   Genes: UTB42524.1 or UTB41826.1

201. D-glucose-6-phosphate aldose-ketose-isomerase (rxn00558_c0), EC 5.3.1.9
   D-glucose-6-phosphate <-> D-fructose-6-phosphate  (cytosol)
   Genes: UTB42550.1

202. Arbutin 6-phosphate glucohydrolase (rxn08025_c0), EC 3.2.1.86
   H2O + Arbutin-6P <-> D-glucose-6-phosphate + Quinol  (cytosol)
   Genes: UTB42689.1

203. isoheptadecanoyl-UDP-glucosyltransferase (monoglucosyl) (rxn10283_c0)
   1,2-Diisoheptadecanoyl-sn-glycerol + UDP-glucose <-> Monoglucosyl-1,2 diisoheptadecanoylglycerol + UDP  (cytosol)
   Genes: UTB43852.1

204. isoheptadecanoyl-UDP-glucosyltransferase (diglucosyl) (rxn10274_c0)
   UDP-glucose + Monoglucosyl-1,2 diisoheptadecanoylglycerol <-> Diglucosyl-1,2 diisoheptadecanoylglycerol + UDP  (cytosol)
   Genes: UTB43852.1

205. 13-methyl-3-hydroxy-tetra-decanoyl-ACP hydro-lyase (rxn05402_c0), EC 4.2.1.0
   13-methyl-3-hydroxy-tetra-decanoyl-ACP <-> 13-methyl-trans-tetra-dec-2-enoyl-ACP + H2O  (cytosol)
   Genes: UTB42919.1

206. 6-phospho-beta-glucosidase (rxn09992_c0)
   H2O + Salicin-6P -> D-glucose-6-phosphate + Saligenin  (cytosol)
   Genes: UTB42689.1

207. isoheptadecanoyl-Diacylglycerol kinase (rxn10253_c0), EC 2.7.1.107
   ATP + 1,2-Diisoheptadecanoyl-sn-glycerol <-> 1,2-diisoheptadecanoyl-sn-glycerol 3-phosphate + ADP  (cytosol)
   Genes: UTB42220.1

208. isoheptadecanoyl-phosphatidate cytidylyltransferase (rxn10220_c0), EC 2.7.7.41
   CTP + 1,2-diisoheptadecanoyl-sn-glycerol 3-phosphate -> PPi + H+ + CDP-1,2-diisoheptadecanoylglycerol  (cytosol)
   Genes: UTB41547.1

209. 3-hydroxyacyl-[acyl-carrier-protein] dehydratase (n-C18:0) (rxn07979_c0), EC 4.2.1.61
   R-3-Hydroxyoctadecanoyl-acyl-carrierprotein- <-> trans-octadec-2-enoyl-[acyl-carrier protein] + H2O  (cytosol)
   Genes: UTB42919.1

210. 3-Oxooctodecanoyl-ACP:malonyl-[acyl-carrier-protein] C-acyltransferase (decarboxylating) (rxn05460_c0), EC 2.3.1.0
   hexadecanoyl-acp + Malonyl-acyl-carrierprotein- -> CO2 + ACP + 3-Oxooctodecanoyl-ACP  (cytosol)
   Genes: UTB42918.1

211. 3-Hydroxyoctodecanoyl-ACP:NADP+ oxidoreductase (rxn05461_c0), EC 1.1.1.0
   3-Oxooctodecanoyl-ACP + NADPH + H+ <-> 3-Hydroxyoctodecanoyl-ACP + NADP  (cytosol)
   Genes: UTB42917.1

212. trans-Octodec-2-enoyl-ACP hydro-lyase (rxn05462_c0), EC 4.2.1.0
   3-Hydroxyoctodecanoyl-ACP <-> trans-Octodec-2-enoyl-ACP + H2O  (cytosol)
   Genes: UTB42919.1

213. anteisopentadecanoyl-Diacylglycerol kinase (rxn10257_c0), EC 2.7.1.107
   ATP + 1,2-Dianteisopentadecanoyl-sn-glycerol <-> ADP + 1,2-dianteisopentadecanoyl-sn-glycerol 3-phosphate  (cytosol)
   Genes: UTB42220.1

214. anteisopentadecanoyl-phosphatidate cytidylyltransferase (rxn10224_c0), EC 2.7.7.41
   1,2-dianteisopentadecanoyl-sn-glycerol 3-phosphate + CTP -> PPi + H+ + CDP-1,2-dianteisopentadecanoylglycerol  (cytosol)
   Genes: UTB41547.1

215. 9-methyl-3-hydroxy-decanoyl-ACP hydro-lyase (rxn05394_c0), EC 4.2.1.0
   9-methyl-3-hydroxy-decanoyl-ACP <-> 9-methyl-trans-dec-2-enoyl-ACP + H2O  (cytosol)
   Genes: UTB42919.1

216. Lysophospholipase L2 (2-acylglycerophosphoethanolamine, n-C14:1) (rxn08840_c0), EC 3.1.1.5
   2-Acyl-sn-glycero-3-phosphoethanolamine tetradec-7-enoyl + H2O -> H+ + Glycerophosphoethanolamine + tetradecenoate  (cytosol)
   Genes: UTB43303.1

217. FACOAL140(ISO) (rxn05247_c0), EC 6.2.1.3
   fa1 + ATP + CoA -> PPi + AMP + fa1coa  (cytosol)
   Genes: UTB42032.1

218. PPTT (rxn03892_c0), EC 2.5.1.-, 2.5.1.33
   Isopentenyldiphosphate + pendp -> PPi + H+ + all-trans-Hexaprenyl diphosphate  (cytosol)
   Genes: UTB41652.1

219. trans-hexaprenyltranstransferase (rxn03891_c0), EC 2.5.1.-, 2.5.1.30
   Isopentenyldiphosphate + all-trans-Hexaprenyl diphosphate -> all-trans-Heptaprenyl diphosphate + PPi + H+  (cytosol)
   Genes: UTB41652.1

220. rxn12008 (rxn12008_c0), EC 2.5.1.-
   Isopentenyldiphosphate + all-trans-Heptaprenyl diphosphate -> Farnesylfarnesylgeraniol + PPi + H+  (cytosol)

221. FACOAL170(ISO) (rxn05252_c0), EC 6.2.1.3
   fa11 + ATP + CoA -> PPi + AMP + fa11coa  (cytosol)
   Genes: UTB42032.1

222. Lysophospholipase L1 (2-acylglycerophosphoethanolamine, n-C18:0) (periplasm) (rxn08808_c0), EC 3.1.1.5
   H2O + H+ + L-2-Lysophosphatidylethanolamine -> Glycerophosphoethanolamine + ocdca  (cytosol)
   Genes: UTB43303.1

223. isohexadecanoyl-UDP-glucosyltransferase (monoglucosyl) (rxn10288_c0)
   UDP-glucose + 1,2-Diisohexadecanoyl-sn-glycerol <-> UDP + Monoglucosyl-1,2 diisohexadecanoylglycerol  (cytosol)
   Genes: UTB43852.1

224. isohexadecanoyl-UDP-glucosyltransferase (diglucosyl) (rxn10279_c0)
   Monoglucosyl-1,2 diisohexadecanoylglycerol + UDP-glucose <-> Diglucosyl-1,2 diisohexadecanoylglycerol + UDP  (cytosol)
   Genes: UTB43852.1

225. palmitoyl-UDP-glucosyltransferase (monoglucosyl) (rxn10280_c0)
   UDP-glucose + 1,2-Diacyl-sn-glycerol dihexadecanoyl <-> UDP + Monoglucosyl-1,2 dipalmitoylglycerol  (cytosol)
   Genes: UTB43852.1

226. palmitoyl-UDP-glucosyltransferase (diglucosyl) (rxn10271_c0)
   Monoglucosyl-1,2 dipalmitoylglycerol + UDP-glucose <-> Diglucosyl-1,2 dipalmitoylglycerol + UDP  (cytosol)
   Genes: UTB43852.1

227. FACOAL150(ISO) (rxn05249_c0), EC 6.2.1.3
   fa3 + ATP + CoA -> PPi + AMP + fa3coa  (cytosol)
   Genes: UTB42032.1

228. Lysophospholipase L2 (2-acylglycerophosphotidate, n-C14:1) (rxn08819_c0), EC 3.1.1.5
   2-tetradec-7-enoyl-sn-glycerol 3-phosphate + H2O -> 2 H+ + Glycerol-3-phosphate + tetradecenoate  (cytosol)
   Genes: UTB43303.1

229. murein D,D-endopeptidase (murein4px4px4p) (periplasm) (rxn08898_c0)
   three disacharide linked murein units (tetrapeptide crosslinked tetrapeptide (A2pm->D-ala) & tetrapeptide corsslinked tetrapeptide (A2pm->D-ala)) (middle of chain) + H2O <-> three disacharide linked murein units (tetrapeptide crosslinked tetrapeptide (A2pm->D-ala), one uncrosslinked tetrapaptide) (middle of chain)  (cytosol)
   Genes: UTB42991.1 or UTB41838.1 or UTB41574.1 or UTB41839.1 or UTB44006.1 or UTB42853.1

230. diacylglycerol kinase (n-C12:0) (rxn08294_c0), EC 2.7.1.107
   1,2-Diacyl-sn-glycerol didodecanoyl + ATP -> ADP + 1,2-didodecanoyl-sn-glycerol 3-phosphate  (cytosol)
   Genes: UTB42220.1

231. CDP-diacylglycerol synthetase (n-C12:0) (rxn08306_c0), EC 2.7.7.41
   1,2-didodecanoyl-sn-glycerol 3-phosphate + CTP -> CDP-1,2-didodecanoylglycerol + PPi + H+  (cytosol)
   Genes: UTB41547.1

232. 6-phospho-beta-D-glucosyl-(1->4)-D-glucose 6-phosphoglucohydrolase (rxn00608_c0), EC 3.2.1.86
   cellobiose 6-phoshate + H2O -> D-Glucose + D-glucose-6-phosphate  (cytosol)
   Genes: UTB42689.1

233. Undecaprenyl-diphospho-N-acetylmuramoyl-(N-acetylglucosamine)- (rxn03409_c0), EC 6.3.1.2
   ATP + NH3 + Undecaprenyl-diphospho-N-acetylmuramoyl--N-acetylglucosamine-L-ala-D-glu-meso-2-6-diaminopimeloyl-D-ala-D-ala -> Undecaprenyl-diphospho-N-acetylmuramoyl-(N-acetylglucosamine)-L-alanyl-D-glutaminyl-meso-2,6-diaminopimeloyl-D-alanyl-D-alanine + ADP + Phosphate + H+  (cytosol)
   Genes: UTB43416.1

234. isopentadecanoyl-UDP-glucosyltransferase (monoglucosyl) (rxn10286_c0)
   UDP-glucose + 1,2-Diisopentadecanoyl-sn-glycerol <-> UDP + Monoglucosyl-1,2 diisopentadecanoylglycerol  (cytosol)
   Genes: UTB43852.1

235. isopentadecanoyl-UDP-glucosyltransferase (diglucosyl) (rxn10277_c0)
   Monoglucosyl-1,2 diisopentadecanoylglycerol + UDP-glucose <-> Diglucosyl-1,2 diisopentadecanoylglycerol + UDP  (cytosol)
   Genes: UTB43852.1

236. 3-hydroxyacyl-[acyl-carrier-protein] dehydratase (n-C14:1) (rxn07977_c0), EC 4.2.1.61
   (R)-3-hydroxy-cis-myristol-7-eoyl-[acyl-carrier protein] <-> trans-3-cis-7-myristoleoyl-[acyl-carrier protein] + H2O  (cytosol)
   Genes: UTB42919.1

237. myristoyl-UDP-glucosyltransferase (monoglucosyl) (rxn10281_c0)
   1,2-Diacyl-sn-glycerol ditetradecanoyl + UDP-glucose <-> UDP + Monoglucosyl-1,2 dimyristoylglycerol  (cytosol)
   Genes: UTB43852.1

238. myristoyl-UDP-glucosyltransferase (diglucosyl) (rxn10272_c0)
   Monoglucosyl-1,2 dimyristoylglycerol + UDP-glucose <-> Diglucosyl-1,2 dimyristoylglycerol + UDP  (cytosol)
   Genes: UTB43852.1

239. hydrogen peroxide reductase (thioredoxin) (rxn09296_c0), EC 1.11.1.-
   H2O2 + trdrd -> 2 H2O + trdox  (cytosol)
   Genes: UTB43794.1

240. Cystathionine L-homocysteine-lyase (deaminating) (rxn00950_c0), EC 4.4.1.8
   Cystathionine + H2O -> NH3 + Pyruvate + Homocysteine  (cytosol)
   Genes: UTB43568.1

241. 4-amino-2-methyl-5-phosphomethylpyrimidine synthetase (rxn08131_c0)
   H2O + NAD + AIR <-> NADH + 2 Formate + 4 H+ + 4-Amino-5-phosphomethyl-2-methylpyrimidine  (cytosol)
   Genes: UTB43427.1

242. Cobalt-precorrin-2 C(20)-methyltransferase (rxn04046_c0), EC 2.1.1.151
   S-Adenosyl-L-methionine + 2 H+ + Cobalt-precorrin 2 <-> S-Adenosyl-homocysteine + Cobalt-precorrin 3  (cytosol)
   Genes: UTB41966.1

243. isotetradecanoyl-Diacylglycerol kinase (rxn10255_c0), EC 2.7.1.107
   ATP + 1,2-Diisotetradecanoyl-sn-glycerol <-> ADP + 1,2-diisotetradecanoyl-sn-glycerol 3-phosphate  (cytosol)
   Genes: UTB42220.1

244. isotetradecanoyl-phosphatidate cytidylyltransferase (rxn10222_c0), EC 2.7.7.41
   1,2-diisotetradecanoyl-sn-glycerol 3-phosphate + CTP -> PPi + H+ + CDP-1,2-diisotetradecanoylglycerol  (cytosol)
   Genes: UTB41547.1

245. polyphosphate kinase (rxn00104_c0), EC 2.7.4.1
   ATP + PPi + H+ <-> ADP + Triphosphate  (cytosol)
   Genes: UTB44033.1

246. adenylate kinase (Inorganic triphosphate) (rxn10052_c0)
   AMP + Triphosphate <-> ADP + PPi  (cytosol)
   Genes: UTB42392.1

247. rxn42230_c0, EC 2.5.1.17
   Reduced-Flavoproteins + 2 Cbi(II) + 2 ATP <-> Oxidized-Flavoproteins + 3 H+ + 2 Triphosphate + 2 Adenosyl cobinamide  (cytosol)
   Genes: UTB43421.1

248. diacylglycerol kinase (n-C14:0) (rxn08295_c0), EC 2.7.1.107
   ATP + 1,2-Diacyl-sn-glycerol ditetradecanoyl -> ADP + 1,2-ditetradecanoyl-sn-glycerol 3-phosphate  (cytosol)
   Genes: UTB42220.1

249. diacylglycerol kinase (n-C16:1) (rxn08298_c0), EC 2.7.1.107
   1,2-Diacyl-sn-glycerol dihexadec-9-enoyl + ATP -> ADP + 1,2-dihexadec-9-enoyl-sn-glycerol 3-phosphate  (cytosol)
   Genes: UTB42220.1

250. CDP-diacylglycerol synthetase (n-C16:1) (rxn08310_c0), EC 2.7.7.41
   1,2-dihexadec-9-enoyl-sn-glycerol 3-phosphate + CTP -> PPi + H+ + CDP-1,2-dihexadec-9-enoylglycerol  (cytosol)
   Genes: UTB41547.1

251. rxn04132 (rxn04132_c0)
   5-Hydroxyisourate + H2O -> CO2 + H+ + (R)-Allantoin  (cytosol)

252. rxn04133 (rxn04133_c0)
   H2O + 5-Hydroxyisourate -> Allantoin + CO2 + H+  (cytosol)

253. RXN-13329 (rxn23589_c0)
   Glyoxalate + NH3 -> H2O + Iminoglycine  (cytosol)

254. O-Succinylbenzoyl-CoA 1,4-dihydroxy-2-naphthoate-lyase (rxn02898_c0), EC 4.1.3.36
   Succinylbenzoyl-CoA -> CoA + 1-4-Dihydroxy-2-naphthoate  (cytosol)

255. biotin synthase (rxn00796_c0)
   2 S + Dethiobiotin -> H+ + BIOT + H2S  (cytosol)

256. TECA4S (rxn10197_c0)
   30 UDP-N-acetyl-D-galactosamine + H2O + 30 UDP-glucose -> 30 UDP + 30 H+ + 30 UMP + tcam  (cytosol)

257. Adenosine 3',5'-bisphosphate 3'-phosphohydrolase (rxn00137_c0), EC 3.1.3.7
   H2O + Adenosine 3-5-bisphosphate -> Phosphate + AMP  (cytosol)

258. CDP-glycerol:poly(glycerophosphate) glycerophosphotransferase (rxn10192_c0), EC 2.7.8.12
   45 CDPglycerol + N-Acetyl-beta-D-mannosaminyl-1,4-N-acetyl-D- glucosaminyldiphosphoundecaprenol -> 45 CMP + 45 H+ + Prenol-45n teichoic acid  (cytosol)

259. Poly(glycerol-phosphate) alpha-glucosyltransferase (rxn10193_c0), EC 2.4.1.52
   45 UDP-glucose + Prenol-45n teichoic acid -> 45 UDP + Prenol-45n teichoic acid-glucose substituted  (cytosol)

260. CYSTATHIONASE-RXN (rxn19346_c0)
   H2O + (2R)-2-azaniumyl-4-{[(2R)-2-azaniumyl-2-carboxylatoethyl]sulfanyl}butanoate -> L-Cysteine + L-Homoserine  (cytosol)

261. 4-amino-2-methyl-5-phosphomethylpyrimidine synthetase (rxn10095_c0)
   H2O + AIR -> 2 Formate + 4 H+ + 4-Amino-5-phosphomethyl-2-methylpyrimidine  (cytosol)

262. RXN-7678 (rxn30917_c0)
   NADP + Chlorophyll b -> NADPH + O2 + 7(1)-Hydroxychlorophyll a  (cytosol)

263. biotin-carboxyl-carrier-protein:carbon-dioxide ligase (ADP-forming) (rxn06672_c0), EC 6.3.4.14
   H2CO3 + Holo-[carboxylase] + ATP -> Carboxybiotin-carboxyl-carrier protein + ADP + Phosphate + H+  (cytosol)
   Genes: UTB42760.1

264. Acetyl-CoA:carbon-dioxide ligase (ADP-forming) (rxn06673_c0), EC 6.4.1.2
   Acetyl-CoA + Carboxybiotin-carboxyl-carrier protein -> Malonyl-CoA + Holo-[carboxylase]  (cytosol)
   Genes: (UTB42920.1 or UTB41675.1) and (UTB42920.1 or UTB41675.1)

265. NADH dehydrogenase (menaquinone-8 & 0 protons) (rxn08971_c0), EC 1.6.5.3
   Menaquinone 8 + NADH + H+ -> Menaquinol 8 + NAD  (cytosol)
   Genes: UTB43790.1

266. fumarate reductase (rxn08527_c0), EC 1.3.99.1
   Fumarate + Menaquinol 8 <-> Succinate + Menaquinone 8  (cytosol)
   Genes: UTB42962.1

267. fumarate reductase (rxn08528_c0), EC 1.3.99.1
   Fumarate + 2-Demethylmenaquinol 8 <-> Succinate + 2-Demethylmenaquinone 8  (cytosol)
   Genes: UTB42962.1

268. quinone reductase (rxn08976_c0), EC 1.6.5.2, 1.6.5.3
   2-Demethylmenaquinone 8 + NADH + H+ -> 2-Demethylmenaquinol 8 + NAD  (cytosol)
   Genes: UTB43790.1

269. S-adenosylmethione:2-demethylmenaquinone methyltransferase (rxn10094_c0)
   S-Adenosyl-L-methionine + 2-Demethylmenaquinone 8 -> S-Adenosyl-homocysteine + H+ + Menaquinone 8  (cytosol)

270. L-Lactate dehydrogenase (menaquinone) (rxn08793_c0), EC 1.1.2.3
   L-Lactate + Menaquinone 8 -> Pyruvate + Menaquinol 8  (cytosol)
   Genes: UTB43566.1 or UTB41585.1